One subsystem of Model Exported from COBRA Toolbox (emilpaulitz/PCM), a genome-scale metabolic model of Arabidopsis thaliana: 3 reactions and 1 gene.

- alpha-Ketoglutarate, 2-Oxoglutarate + L-Leucine ⇌ Glutamate + 4-Methyl-2-oxopentanoate in the chloroplast. L-Leucine:2-oxoglutarate aminotransferase (EC 2.6.1.42), encoded by LOC103707528.
- alpha-Ketoglutarate, 2-Oxoglutarate + L-Valine ⇌ Glutamate + 3-Methyl-2-oxobutanoate in the chloroplast. L-Valine:2-oxoglutarate aminotransferase (EC 2.6.1.42), encoded by LOC103707528.
- alpha-Ketoglutarate, 2-Oxoglutarate + H+, proton + L-Isoleucine ⇌ Glutamate + (S)-3-Methyl-2-oxopentanoic acid in the chloroplast. L-Isoleucine:2-oxoglutarate aminotransferase (EC 2.6.1.42), encoded by LOC103707528.

Subsystem: Valine, leucine and isoleucine degradation